ptrich_4.1 (samseaver/Biochem_Informed_Mechanistic_Gradient_Opt): Starch and sucrose metabolism
Organism: an organism or community that the file does not name
5 reactions and 12 genes.
The model file names no subsystems; reactions are grouped by the subsystem or pathway that their identifiers have in BiGG, VMH, KEGG or MetaCyc, so a group may be only a fragment of its pathway.

- H+ + UDPglucuronate → CO2 + UDP-xylose in the stroma. UDP-D-glucuronate carboxy-lyase (EC 4.1.1.35), encoded by Potri.016G080500 or Potri.006G214000 or Potri.010G207200 or Potri.008G053100 or Potri.002G204400 or Potri.014G129200 or Potri.004G189900 or Potri.009G150600 or Potri.001G237200.
- H2O + Sucrose → ALPHA-D-GLUCOSE + FRUCTOSE in the stroma. R06088 (EC 3.2.1.20, 3.2.1.26, 3.2.1.48), encoded by Potri.004G186500.
- ALPHA-D-GLUCOSE + FRUCTOSE → H2O + Sucrose in the stroma. R06088 (EC 3.2.1.20, 3.2.1.26, 3.2.1.48), no gene assigned.
- ATP + FRUCTOSE → ADP + H+ + 6-O-phosphonato-beta-D-fructofuranose in the stroma. ATP:D-fructose 6-phosphotransferase (EC 2.7.1.1, 2.7.1.4), encoded by Potri.017G126300 or Potri.004G089300.
- ADP + H+ + 6-O-phosphonato-beta-D-fructofuranose → ATP + FRUCTOSE in the stroma. ATP:D-fructose 6-phosphotransferase (EC 2.7.1.1, 2.7.1.4), no gene assigned.

Genes: Potri.016G080500, Potri.006G214000, Potri.010G207200, Potri.008G053100, Potri.002G204400, Potri.014G129200, Potri.004G189900, Potri.009G150600, Potri.001G237200, Potri.004G186500, Potri.017G126300, Potri.004G089300